One subsystem of 380_genome (pavan-kumar-s/community_modelling), a genome-scale metabolic model of an organism or community that the file does not name: 24 reactions and 7 genes.

1. Succinyl-CoA:acetyl-CoA C-acyltransferase, EC 2.3.1.9, 2.3.1.16
   CoA + 3-Oxoadipyl-CoA -> Acetyl-CoA + Succinyl-CoA  (cytosol)
   Genes: NODE_1_46830_45661 or NODE_2_481451_482608 or NODE_2_312418_313575

2. acetyl-CoA:propanoyl-CoA 2-C-acetyltransferase, EC 2.3.1.9, 2.3.1.16
   Acetyl-CoA + Propionyl-CoA <-> CoA + 2-Methylacetoacetyl-CoA  (cytosol)
   Genes: NODE_1_46830_45661 or NODE_2_481451_482608 or NODE_2_312418_313575

3. Acetyl-CoA:propanoate CoA-transferase, EC 2.8.3.1
   Acetyl-CoA + Propionate <-> Acetate + Propionyl-CoA  (cytosol)
   Genes: NODE_1_803323_804861 or NODE_2_309905_311470 or NODE_2_478892_480454

4. rxn03798, EC 2.8.3.1
   Acetate + Lactoyl-CoA <-> H+ + L-Lactate + Acetyl-CoA  (cytosol)
   Genes: NODE_1_803323_804861 or NODE_2_309905_311470 or NODE_2_478892_480454

5. butanoyl-CoA:acetyl-CoA C-butanoyltransferase, EC 2.3.1.9, 2.3.1.16
   Acetyl-CoA + Butyryl-CoA <-> CoA + 3-Oxohexanoyl-CoA  (cytosol)
   Genes: NODE_1_46830_45661 or NODE_2_481451_482608 or NODE_2_312418_313575

6. Octanoyl-CoA:acetyl-CoA C-acyltransferase, EC 2.3.1.9, 2.3.1.16
   Acetyl-CoA + Octanoyl-CoA <-> CoA + 3-Oxodecanoyl-CoA  (cytosol)
   Genes: NODE_1_46830_45661 or NODE_2_481451_482608 or NODE_2_312418_313575

7. myristoyl-CoA:acetylCoA C-myristoyltransferase, EC 2.3.1.9, 2.3.1.16
   Acetyl-CoA + Myristoyl-CoA <-> CoA + 3-Oxopalmitoyl-CoA  (cytosol)
   Genes: NODE_1_46830_45661 or NODE_2_481451_482608 or NODE_2_312418_313575

8. Decanoyl-CoA:acetyl-CoA C-acyltransferase, EC 2.3.1.9, 2.3.1.16
   Acetyl-CoA + Decanoyl-CoA <-> CoA + 3-Oxododecanoyl-CoA  (cytosol)
   Genes: NODE_1_46830_45661 or NODE_2_481451_482608 or NODE_2_312418_313575

9. Hexanoyl-CoA:acetyl-CoA C-acyltransferase, EC 2.3.1.9, 2.3.1.16
   Acetyl-CoA + Hexanoyl-CoA <-> CoA + 3-Oxooctanoyl-CoA  (cytosol)
   Genes: NODE_1_46830_45661 or NODE_2_481451_482608 or NODE_2_312418_313575

10. rxn03796, EC 2.3.1.9, 2.3.1.16
   CoA + Benzoyl acetyl-CoA <-> H+ + Acetyl-CoA + Benzoyl-CoA  (cytosol)
   Genes: NODE_1_46830_45661 or NODE_2_481451_482608 or NODE_2_312418_313575

11. Acyl-CoA:acetyl-CoA C-acyltransferase, EC 2.3.1.9, 2.3.1.16
   Acetyl-CoA + Acyl-CoA <-> CoA + 3-Oxoacyl-CoA  (cytosol)
   Genes: NODE_1_46830_45661 or NODE_2_481451_482608 or NODE_2_312418_313575

12. Lauroyl-CoA:acetyl-CoA C-acyltransferase, EC 2.3.1.9, 2.3.1.16
   Acetyl-CoA + Lauroyl-CoA <-> CoA + 3-Oxotetradecanoyl-CoA  (cytosol)
   Genes: NODE_1_46830_45661 or NODE_2_481451_482608 or NODE_2_312418_313575

13. rxn07681, EC 2.3.1.9, 2.3.1.16
   Acetyl-CoA + OPC6-CoA <-> CoA + 3-Oxo-OPC8-CoA  (cytosol)
   Genes: NODE_1_46830_45661 or NODE_2_481451_482608 or NODE_2_312418_313575

14. rxn07685, EC 2.3.1.9, 2.3.1.16
   Acetyl-CoA + OPC4-CoA <-> CoA + 3-Oxo-OPC6-CoA  (cytosol)
   Genes: NODE_1_46830_45661 or NODE_2_481451_482608 or NODE_2_312418_313575

15. rxn07689, EC 2.3.1.9, 2.3.1.16
   Acetyl-CoA + (+)-7-Isojasmonic acid CoA <-> CoA + 3-Oxo-OPC4-CoA  (cytosol)
   Genes: NODE_1_46830_45661 or NODE_2_481451_482608 or NODE_2_312418_313575

16. rxn07727, EC 2.3.1.9, 2.3.1.16
   Acetyl-CoA + (4Z,7Z,10Z,13Z,16Z,19Z)-Docosahexaenoyl-CoA <-> CoA + (6Z,9Z,12Z,15Z,18Z,21Z)-3-Oxotetracosahexa-6,9,12,15,18,21-enoyl-CoA  (cytosol)
   Genes: NODE_1_46830_45661 or NODE_2_481451_482608 or NODE_2_312418_313575

17. rxn07743, EC 2.3.1.9, 2.3.1.16
   Acetyl-CoA + (4Z,7Z,10Z,13Z,16Z)-Docosapentaenoyl-CoA <-> CoA + (6Z,9Z,12Z,15Z,18Z)-3-Oxotetracosapenta-6,9,12,15,18-enoyl-CoA  (cytosol)
   Genes: NODE_1_46830_45661 or NODE_2_481451_482608 or NODE_2_312418_313575

18. 7-methyl-3-oxo-6-octenoyl-CoA:acetyl-CoA C-acyltransferase, EC 2.3.1.9, 2.3.1.16
   CoA + 7-Methyl-3-oxo-6-octenoyl-CoA <-> Acetyl-CoA + 5-Methylhex-4-enoyl-CoA  (cytosol)
   Genes: NODE_1_46830_45661 or NODE_2_481451_482608 or NODE_2_312418_313575

19. 3-methylcrotonyl-CoA:acetyl-CoA C-acyltransferase, EC 2.3.1.9, 2.3.1.16
   CoA + 5-Methyl-3-oxo-4-hexenoyl-CoA <-> H+ + Acetyl-CoA + Dimethylacryloyl-CoA  (cytosol)
   Genes: NODE_1_46830_45661 or NODE_2_481451_482608 or NODE_2_312418_313575

20. lactoyl-CoA:propanoate CoA-transferase, EC 2.8.3.1
   Propionate + Lactoyl-CoA <-> H+ + L-Lactate + Propionyl-CoA  (cytosol)
   Genes: NODE_1_803323_804861 or NODE_2_309905_311470 or NODE_2_478892_480454

21. 3-Hydroxypropionyl-CoA hydro-lyase, EC 4.2.1.116
   3-Hydroxypropanoyl-CoA <-> H2O + Acrylyl-CoA  (cytosol)

22. 2-methyl-branched-chain-acyl-CoA:NAD+ 2-oxidoreductase, EC 1.3.8.5, 1.3.1.52
   H+ + NADH + Tiglyl-CoA -> NAD + 2-Methylbutyryl-CoA  (cytosol)
   Genes: NODE_1_49846_48698

23. acetyl-CoA C-acyltransferase, putative / 3-ketoacyl-CoA thiolase, putative, EC 2.3.1.9, 2.3.1.16
   CoA + 3alpha,7alpha-Dihydroxy-5beta-24-oxocholestanoyl-CoA -> Propionyl-CoA + Chenodeoxyglycocholoyl-CoA  (cytosol)
   Genes: NODE_1_46830_45661 or NODE_2_481451_482608 or NODE_2_312418_313575

24. 3-ketoacyl-CoA thiolase, EC 2.3.1.9, 2.3.1.16
   CoA + 3-Oxostearoyl-CoA -> H+ + Acetyl-CoA + Palmitoyl-CoA  (cytosol)
   Genes: NODE_1_46830_45661 or NODE_2_481451_482608 or NODE_2_312418_313575

Subsystem: propanoate fermentation to 2-methylbutanoate